Transport, fatty acids in an organism or community that the file does not name
Subsystem of iLB1027_lipid (pwendering/respiration_modelling), a genome-scale metabolic model of an organism or community that the file does not name. It holds 32 reactions and 1 gene.

1. Fatty acid transport,C16:0 (Plastid to cytosol) (FAC160t_c)
   Hexadecanoate (C16:0) [chloroplast] -> Hexadecanoate (C16:0) [cytoplasm]
   Note: Needs GPR. FAs can also diffuse across membranes. 16:0, 16:1, 18:0, 18:1 come from TE and galactolipid degradation, all other are from galactolipid degradation only.

2. Fatty acid transport,C18:1(9Z) (Plastid to cytosol) (FAC1819Zt_c)
   (9Z)-octadecenoic acid (C18:1) [chloroplast] -> (9Z)-octadecenoic acid (C18:1) [cytoplasm]
   Note: Needs GPR. FAs can also diffuse across membranes. 16:0, 16:1, 18:0, 18:1 come from TE and galactolipid degradation, all other are from galactolipid degradation only.

3. Fatty acid transport,C16:1(9Z) (Plastid to cytosol) (FAC1619Zt_c)
   (9Z)-hexadecenoate [chloroplast] -> (9Z)-hexadecenoate [cytoplasm]
   Note: Needs GPR. FAs can also diffuse across membranes. 16:0, 16:1, 18:0, 18:1 come from TE and galactolipid degradation, all other are from galactolipid degradation only.

4. Fatty acid transport,C18:0 (Plastid to cytosol) (FAC180t_c)
   Octadecanoate (C18:0) [chloroplast] -> Octadecanoate (C18:0) [cytoplasm]
   Note: Needs GPR. FAs can also diffuse across membranes. 16:0, 16:1, 18:0, 18:1 come from TE and galactolipid degradation, all other are from galactolipid degradation only.

5. Fatty acid transport,C14:0 (Plastid to cytosol) (FAC140t_c)
   Tetradecanoate (C14:0) [chloroplast] -> Tetradecanoate (C14:0) [cytoplasm]
   Note: Needs GPR. FAs can also diffuse across membranes. 16:0, 16:1, 18:0, 18:1 come from TE and galactolipid degradation, all other are from galactolipid degradation only.

6. Fatty acid transport,C20:5(5Z,8Z,11Z,14Z,17Z) (Plastid to cytosol) (FAC2055Z8Z11Z14Z17Zt_c)
   (5Z,8Z,11Z,14Z,17Z)-eicosapentaenoic acid [chloroplast] -> (5Z,8Z,11Z,14Z,17Z)-eicosapentaenoic acid [cytoplasm]
   Note: Needs GPR. FAs can also diffuse across membranes. 16:0, 16:1, 18:0, 18:1 come from TE and galactolipid degradation, all other are from galactolipid degradation only.

7. Fatty acid transport (20:5(5Z,8Z,11Z,14Z,17Z)) (Cytosol to peroxisome; ATP dependent) (FAC205_tx), EC 3.6.3.47
   H2O [cytoplasm] + ATP [cytoplasm] + (5Z,8Z,11Z,14Z,17Z)-eicosapentaenoic acid [cytoplasm] -> H+ [cytoplasm] + Phosphate [cytoplasm] + ADP [cytoplasm] + (5Z,8Z,11Z,14Z,17Z)-eicosapentaenoic acid [peroxisome]
   Genes: 302726
   Note: May act on acyl-CoAs but the CoA group is lost in the translocation; very long free fatty acids can diffuse across the membrane. Very long/long FAs are oxidized in the peroxisome until C8, short/medium in the mitochondria.

8. Fatty acid transport,C16:3(6Z,9Z,12Z) (Plastid to cytosol) (FAC1636Z9Z12Zt_c)
   (6Z,9Z,12Z)-hexadecatrienoate (C16:3) [chloroplast] -> (6Z,9Z,12Z)-hexadecatrienoate (C16:3) [cytoplasm]
   Note: Needs GPR. FAs can also diffuse across membranes. 16:0, 16:1, 18:0, 18:1 come from TE and galactolipid degradation, all other are from galactolipid degradation only.

9. Fatty acid transport,C16:4(6Z,9Z,12Z,15Z) (Plastid to cytosol) (FAC1646Z9Z12Z15Zt_c)
   (6Z,9Z,12Z,15Z)-hexadecatetraenoate (C16:4) [chloroplast] -> (6Z,9Z,12Z,15Z)- hexadecatetraenoate (C16:4) [cytoplasm]
   Note: Needs GPR. FAs can also diffuse across membranes. 16:0, 16:1, 18:0, 18:1 come from TE and galactolipid degradation, all other are from galactolipid degradation only.

10. Fatty acid transport (20:0) (Cytosol to peroxisome; ATP dependent) (FAC200_tx), EC 3.6.3.47
   H2O [cytoplasm] + ATP [cytoplasm] + Eicosanoate (C20:0) [cytoplasm] -> H+ [cytoplasm] + Phosphate [cytoplasm] + ADP [cytoplasm] + Eicosanoate (C20:0) [peroxisome]
   Genes: 302726
   Note: May act on acyl-CoAs but the CoA group is lost in the translocation; very long free fatty acids can diffuse across the membrane. Very long/long FAs are oxidized in the peroxisome until C8, short/medium in the mitochondria. icosa_c is dead-end metabolite. Not clear how it is produced.

11. Fatty acid transport (20:4(5Z,8Z,11Z,14Z)) (Cytosol to peroxisome; ATP dependent) (FAC204_tx), EC 3.6.3.47
   H2O [cytoplasm] + ATP [cytoplasm] + (5Z,8Z,11Z,14Z)-eicosatetraenoic acid [cytoplasm] -> H+ [cytoplasm] + Phosphate [cytoplasm] + ADP [cytoplasm] + (5Z,8Z,11Z,14Z)-eicosatetraenoic acid [peroxisome]
   Genes: 302726
   Note: May act on acyl-CoAs but the CoA group is lost in the translocation; very long free fatty acids can diffuse across the membrane. Very long/long FAs are oxidized in the peroxisome until C8, short/medium in the mitochondria.

12. Fatty acid transport (22:0) (Cytosol to peroxisome; ATP dependent) (FAC220_tx), EC 3.6.3.47
   H2O [cytoplasm] + ATP [cytoplasm] + Docosanoate (C22:0) [cytoplasm] -> H+ [cytoplasm] + Phosphate [cytoplasm] + ADP [cytoplasm] + Docosanoate (C22:0) [peroxisome]
   Genes: 302726
   Note: May act on acyl-CoAs but the CoA group is lost in the translocation; very long free fatty acids can diffuse across the membrane. Very long/long FAs are oxidized in the peroxisome until C8, short/medium in the mitochondria. docosa_c is dead-end metabolite. Not clear how it is produced.

13. Fatty acid transport (22:6(4Z,7Z,10Z,13Z,16Z,19Z)) (Cytosol to peroxisome; ATP dependent) (FAC226_tx), EC 3.6.3.47
   H2O [cytoplasm] + ATP [cytoplasm] + (4Z,7Z,10Z,13Z,16Z,19Z)-docosahexaenoate [cytoplasm] -> H+ [cytoplasm] + Phosphate [cytoplasm] + ADP [cytoplasm] + (4Z,7Z,10Z,13Z,16Z,19Z)-docosahexaenoate [peroxisome]
   Genes: 302726
   Note: May act on acyl-CoAs but the CoA group is lost in the translocation; very long free fatty acids can diffuse across the membrane. Very long/long FAs are oxidized in the peroxisome until C8, short/medium in the mitochondria.

14. Fatty acid transport (24:0) (Cytosol to peroxisome; ATP dependent) (FAC240_tx), EC 3.6.3.47
   H2O [cytoplasm] + ATP [cytoplasm] + Tetracosanoate (C24:0) [cytoplasm] -> H+ [cytoplasm] + Phosphate [cytoplasm] + ADP [cytoplasm] + Tetracosanoate (C24:0) [peroxisome]
   Genes: 302726
   Note: May act on acyl-CoAs but the CoA group is lost in the translocation; very long free fatty acids can diffuse across the membrane. Very long/long FAs are oxidized in the peroxisome until C8, short/medium in the mitochondria. tetcosa_c is dead-end metabolite. Not clear how it is produced.

15. (9Z)-octadecenoyl-l-carnitine:carnitine antiport (Cytosol to mitochondira) (CARN1819Zt_m)
   L-Carnitine [mitochondrion] + (9Z)-octadecenoyl-l-carnitine [cytoplasm] -> L-Carnitine [cytoplasm] + (9Z)-octadecenoyl-l-carnitine [mitochondrion]
   Note: Needs GPR (translocase). Transport of acyl-carnitines into inner mitochondria with carnitine flowing into the cytosol in an antiport fashion.

16. Acetyl-l-carnitine:carnitine antiport (Peroxisome to cytosol) (ACCARNt_c)
   Acetyl-l-carnitine [peroxisome] + L-Carnitine [cytoplasm] -> L-Carnitine [peroxisome] + Acetyl-l-carnitine [cytoplasm]
   Note: Needs GPR. Transport of acyl-carnitines out of peroxisome for further processing in the mitochondria with carnitine flowing into the peroxisome in an antiport fashion.

17. Acetyl-l-carnitine:carnitine antiport (Cytosol to mitochondira) (CARNACt_m)
   L-Carnitine [mitochondrion] + Acetyl-l-carnitine [cytoplasm] -> L-Carnitine [cytoplasm] + Acetyl-l-carnitine [mitochondrion]
   Note: Needs GPR (translocase). Transport of acyl-carnitines into inner mitochondria with carnitine flowing into the cytosol in an antiport fashion.

18. Octanoyl-l-carnitine:carnitine antiport (Peroxisome to cytosol) (OCTCARN_tc)
   L-octanoylcarnitine [peroxisome] + L-Carnitine [cytoplasm] -> L-Carnitine [peroxisome] + L-octanoylcarnitine [cytoplasm]
   Note: Needs GPR. Transport of acyl-carnitines out of peroxisome for further processing in the mitochondria with carnitine flowing into the peroxisome in an antiport fashion.

19. Octanoyl-l-carnitine:carnitine antiport (Cytosol to mitochondira) (CARN80t_m)
   L-Carnitine [mitochondrion] + L-octanoylcarnitine [cytoplasm] -> L-Carnitine [cytoplasm] + L-octanoylcarnitine [mitochondrion]
   Note: Needs GPR (translocase). Transport of acyl-carnitines into inner mitochondria with carnitine flowing into the cytosol in an antiport fashion.

20. 5Z-octenoyl-l-carnitine:carnitine antiport (Peroxisome to cytosol) (OCT5ZCARN_tc)
   (5Z)-octenoyl-l-carnitine [peroxisome] + L-Carnitine [cytoplasm] -> L-Carnitine [peroxisome] + (5Z)-octenoyl-l-carnitine [cytoplasm]
   Note: Needs GPR. Transport of acyl-carnitines out of peroxisome for further processing in the mitochondria with carnitine flowing into the peroxisome in an antiport fashion.

21. 5Z-octenoyl-l-carnitine:carnitine antiport (Cytosol to mitochondira) (CARN815t_m)
   L-Carnitine [mitochondrion] + (5Z)-octenoyl-l-carnitine [cytoplasm] -> L-Carnitine [cytoplasm] + (5Z)-octenoyl-l-carnitine [mitochondrion]
   Note: Needs GPR (translocase). Transport of acyl-carnitines into inner mitochondria with carnitine flowing into the cytosol in an antiport fashion.

22. hexadecanoyl-l-carnitine:carnitine antiport (Cytosol to mitochondira) (CARN160t_m)
   L-Carnitine [mitochondrion] + L-palmitoylcarnitine [cytoplasm] -> L-Carnitine [cytoplasm] + L-palmitoylcarnitine [mitochondrion]
   Note: Needs GPR (translocase). Transport of acyl-carnitines into inner mitochondria with carnitine flowing into the cytosol in an antiport fashion.

23. octadecanoyl-l-carnitine:carnitine antiport (Cytosol to mitochondira) (CARN180t_m)
   L-Carnitine [mitochondrion] + Octadecanoyl-L-carnitine [cytoplasm] -> L-Carnitine [cytoplasm] + Octadecanoyl-L-carnitine [mitochondrion]
   Note: Needs GPR (translocase). Transport of acyl-carnitines into inner mitochondria with carnitine flowing into the cytosol in an antiport fashion.

24. (9Z,12Z)-octadecadienoyl-l-carnitine:carnitine antiport (Cytosol to mitochondira) (CARN1829Z12Zt_m)
   L-Carnitine [mitochondrion] + (9Z,12Z)-octadecadienoyl-l-carnitine [cytoplasm] -> L-Carnitine [cytoplasm] + (9Z,12Z)-octadecadienoyl-l-carnitine [mitochondrion]
   Note: Needs GPR (translocase). Transport of acyl-carnitines into inner mitochondria with carnitine flowing into the cytosol in an antiport fashion.

25. (6Z,9Z,12Z)-octadecatrienoyl-l-carnitine:carnitine antiport (Cytosol to mitochondira) (CARN1836Z9Z12Zt_m)
   L-Carnitine [mitochondrion] + (6Z,9Z,12Z)-octadecatrienoyl-l-carnitine [cytoplasm] -> L-Carnitine [cytoplasm] + (6Z,9Z,12Z)-octadecatrienoyl-l-carnitine [mitochondrion]
   Note: Needs GPR (translocase). Transport of acyl-carnitines into inner mitochondria with carnitine flowing into the cytosol in an antiport fashion.

26. (9Z,12Z,15Z)-octadecatrienoyl-l-carnitine:carnitine antiport (Cytosol to mitochondira) (CARN1839Z12Z15Zt_m)
   L-Carnitine [mitochondrion] + (9Z,12Z,15Z)-octadecatrienoyl-l-carnitine [cytoplasm] -> L-Carnitine [cytoplasm] + (9Z,12Z,15Z)-octadecatrienoyl-l-carnitine [mitochondrion]
   Note: Needs GPR (translocase). Transport of acyl-carnitines into inner mitochondria with carnitine flowing into the cytosol in an antiport fashion.

27. tetradecanoyl-l-carnitine:carnitine antiport (Cytosol to mitochondira) (CARN140t_m)
   L-Carnitine [mitochondrion] + Tetradecanoyl-L-carnitine [cytoplasm] -> L-Carnitine [cytoplasm] + Tetradecanoyl-L-carnitine [mitochondrion]
   Note: Needs GPR (translocase). Transport of acyl-carnitines into inner mitochondria with carnitine flowing into the cytosol in an antiport fashion.

28. (9Z)-hexadecenoyl-l-carnitine:carnitine antiport (Cytosol to mitochondira) (CARN1619Zt_m)
   L-Carnitine [mitochondrion] + (9Z)-hexadecenoyl-l-carnitine [cytoplasm] -> L-Carnitine [cytoplasm] + (9Z)-hexadecenoyl-l-carnitine [mitochondrion]
   Note: Needs GPR (translocase). Transport of acyl-carnitines into inner mitochondria with carnitine flowing into the cytosol in an antiport fashion.

29. (9Z,12Z)-hexadecadienoyl-l-carnitine:carnitine antiport (Cytosol to mitochondira) (CARN1629Z12Zt_m)
   L-Carnitine [mitochondrion] + (9Z,12Z)-hexadecadienoyl-l-carnitine [cytoplasm] -> L-Carnitine [cytoplasm] + (9Z,12Z)-hexadecadienoyl-l-carnitine [mitochondrion]
   Note: Needs GPR (translocase). Transport of acyl-carnitines into inner mitochondria with carnitine flowing into the cytosol in an antiport fashion.

30. (6Z,9Z,12Z)-hexadecatrienoyl-l-carnitine:carnitine antiport (Cytosol to mitochondira) (CARN1636Z9Z12Zt_m)
   L-Carnitine [mitochondrion] + (6Z,9Z,12Z)-hexadecatrienoyl-l-carnitine [cytoplasm] -> L-Carnitine [cytoplasm] + (6Z,9Z,12Z)-hexadecatrienoyl-l-carnitine [mitochondrion]
   Note: Needs GPR (translocase). Transport of acyl-carnitines into inner mitochondria with carnitine flowing into the cytosol in an antiport fashion.

31. (6Z,9Z,12Z,15Z)-hexadecatetrenoyl-l-carnitine:carnitine antiport (Cytosol to mitochondira) (CARN1646Z9Z12Z15Zt_m)
   L-Carnitine [mitochondrion] + (6Z,9Z,12Z,15Z)-hexadecatetrenoyl-l-carnitine [cytoplasm] -> L-Carnitine [cytoplasm] + (6Z,9Z,12Z,15Z)-hexadecatetrenoyl-l-carnitine [mitochondrion]
   Note: Needs GPR (translocase). Transport of acyl-carnitines into inner mitochondria with carnitine flowing into the cytosol in an antiport fashion.

32. Fatty acid transport,C16:2(9Z,12Z) (Plastid to cytosol) (FAC1629Z12Zt_c)
   (9Z,12Z)-hexadecadienoate (C16:2) [chloroplast] <-> (9Z,12Z)-hexadecadienoate [cytoplasm]
   Note: Needs GPR. FAs can also diffuse across membranes. 16:0, 16:1, 18:0, 18:1 come from TE and galactolipid degradation, all other are from galactolipid degradation only.